One subsystem of Lactobacillus rhamnosus strain 390_LRHA (Tjmoutinho/Lactobacillus), a genome-scale metabolic model of Lacticaseibacillus rhamnosus: 7 reactions and 8 genes.
The model file names no subsystems; reactions are grouped by the subsystem or pathway that their identifiers have in BiGG, VMH, KEGG or MetaCyc, so a group may be only a fragment of its pathway.

1. ATP:thiamine diphosphotransferase, EC 2.7.6.2
   ATP + Thiamin <=> AMP + TPP + H+  (cytosol)
   Genes: 47715__SBML_DOTjSBML_DOT__peg_._2646

2. ATP:thiamin-phosphate phosphotransferase, EC 2.7.4.16
   ATP + H+ + Thiamine phosphate <=> ADP + TPP  (cytosol)
   Genes: 47715__SBML_DOTjSBML_DOT__peg_._300

3. Thiamin hydrolase, EC 3.5.99.2
   H2O + Thiamin => H+ + Toxopyrimidine + 4-Methyl-5--2-hydroxyethyl-thiazole  (cytosol)
   Genes: 47715__SBML_DOTjSBML_DOT__peg_._1442 or 47715__SBML_DOTjSBML_DOT__peg_._1695

4. ATP:4-amino-5-hydroxymethyl-2-methylpyrimidine 5-phosphotransferase, EC 2.7.1.49
   ATP + Toxopyrimidine <=> ADP + H+ + 4-Amino-5-phosphomethyl-2-methylpyrimidine  (cytosol)
   Genes: 47715__SBML_DOTjSBML_DOT__peg_._1438 or 47715__SBML_DOTjSBML_DOT__peg_._2918

5. ATP:4-amino-2-methyl-5-phosphomethylpyrimidine phosphotransferase, EC 2.7.4.7
   ATP + H+ + 4-Amino-5-phosphomethyl-2-methylpyrimidine <=> ADP + 4-Amino-2-methyl-5-diphosphomethylpyrimidine  (cytosol)
   Genes: 47715__SBML_DOTjSBML_DOT__peg_._1438 or 47715__SBML_DOTjSBML_DOT__peg_._2918

6. 2-methyl-4-amino-5-hydroxymethylpyrimidine-diphosphate:4-methyl-5-(2-phosphoethyl)-thiazole 2-methyl-4-aminopyridine-5-methenyltransferase, EC 2.5.1.3
   4-Methyl-5--2-phosphoethyl-thiazole + 4-Amino-2-methyl-5-diphosphomethylpyrimidine <=> PPi + Thiamine phosphate  (cytosol)
   Genes: 47715__SBML_DOTjSBML_DOT__peg_._1439

7. ATP:4-methyl-5-(2-hydroxyethyl)-thiazole 2-phosphotransferase, EC 2.7.1.50
   ATP + 4-Methyl-5--2-hydroxyethyl-thiazole <=> ADP + H+ + 4-Methyl-5--2-phosphoethyl-thiazole  (cytosol)
   Genes: 47715__SBML_DOTjSBML_DOT__peg_._1440

Genes: 47715__SBML_DOTjSBML_DOT__peg_._1439, 47715__SBML_DOTjSBML_DOT__peg_._1438, 47715__SBML_DOTjSBML_DOT__peg_._2918, 47715__SBML_DOTjSBML_DOT__peg_._2646, 47715__SBML_DOTjSBML_DOT__peg_._1442, 47715__SBML_DOTjSBML_DOT__peg_._1695, 47715__SBML_DOTjSBML_DOT__peg_._1440, 47715__SBML_DOTjSBML_DOT__peg_._300

Subsystem: Thiamine metabolism